Galactose metabolism in Megamonas hypermegale ART12/1
Subsystem of 657316.3 (emmamglass/PATHGENN), a genome-scale metabolic model of Megamonas hypermegale ART12/1. It holds 25 reactions and 38 genes.
The model file names no subsystems; reactions are grouped by the subsystem or pathway that their identifiers have in BiGG, VMH, KEGG or MetaCyc, so a group may be only a fragment of its pathway.
Identifiers like mhg:MHY_19630 are KEGG genes, often of other species, which seem to stand in for this genome's matching genes.

reaction | equation | compartment | EC | gene rule | PMID
CTP:D-Tagatose 6-phosphate 1-phosphotransferase | D-Tagatose 6-phosphate + CTP ⇌ CDP + D-Tagatose 1,6-biphosphate + H+ | cytosol | 2.7.1.11 | mhg:MHY_19630 or mhg:MHY_05730 or mfun:GXM21_02415 | -
ITP:D-Tagatose 6-phosphate 1-phosphotransferase | ITP + D-Tagatose 6-phosphate ⇌ IDP + H+ + D-Tagatose 1,6-biphosphate | cytosol | 2.7.1.11 | mhg:MHY_19630 or mhg:MHY_05730 or mfun:GXM21_02415 | -
UTP:D-Tagatose 6-phosphate 1-phosphotransferase | UTP + D-Tagatose 6-phosphate ⇌ UDP + H+ + D-Tagatose 1,6-biphosphate | cytosol | 2.7.1.11 | mhg:MHY_19630 or mhg:MHY_05730 or mfun:GXM21_02415 | -
ATP:D-tagatose-6-phosphate 1-phosphotransferase | ATP + D-Tagatose 6-phosphate ⇌ ADP + H+ + D-Tagatose 1,6-biphosphate | cytosol | 2.7.1.11, 2.7.1.144, 2.7.1.56 | mhg:MHY_19630 or mhg:MHY_24560 or mhg:MHY_05730 or mfun:GXM21_02415 or cale:FDN13_09785 | -
D-Tagatose 1,6-Bisphosphate D-Glyceraldehyde-3-Phosphate-Lyase (Glycerone-Phosphate-Forming) | D-Tagatose 1,6-biphosphate ⇌ Glycerone-phosphate + Glyceraldehyde3-phosphate | cytosol | 4.1.2.40 | mhg:MHY_19130 | -
Protein-N(pai)-phosphohistidine:N-Acetyl-D-galactosamine N(pai)-phosphotransferase | N-Acetyl-beta-D-galactosamine + Protein N-pros-phosphohistidine ⇌ N-Acetyl-D-galactosamine 6-phosphate + Protein histidine | cytosol | 2.7.1.69 | mfun:GXM21_00330 or mhg:MHY_00250 | -
N-Acetyl-D-galactosamine 6-phosphate amidohydrolase | N-Acetyl-D-galactosamine 6-phosphate + H2O ⇌ D-Galactosamine 6-phosphate + Acetate | cytosol | 3.5.1.25 | mhg:MHY_06660 | -
Protein-N(Pai)-Phosphohistidine:D-Galactosamine N(Pai)-Phosphotransferase | D-Chondrosamine + Protein N-pros-phosphohistidine ⇌ D-Galactosamine 6-phosphate + Protein histidine | cytosol | 2.7.1.69 | mfun:GXM21_00330 or mhg:MHY_00250 | -
Protein-N(pai)-phosphohistidine:sugar N(pai)-phosphotransferase | Dulcose + Protein N-pros-phosphohistidine ⇌ Galactitol 1-phosphate + Protein histidine | cytosol | 2.7.1.69 | mhg:MHY_05650 or mhg:MHY_15360 or mhg:MHY_05660 or mhg:MHY_05670 or mhg:MHY_15370 or mfun:GXM21_12425 or mhg:MHY_15380 or mhg:MHY_05680 | -
Protein-N(pai)-phosphohistidine:sugar N(pai)-phosphotransferase | beta-Lactose + Protein N-pros-phosphohistidine ⇌ Lactose-6-phosphate + Protein histidine | cytosol | 2.7.1.69 | roc:HF520_11835 or str:Sterm_3457 | -
Galactosylglycerol Galactohydrolase | Galactosylglycerol + H2O ⇌ Glycerol + Galactose | cytosol | 3.2.1.22 | mhg:MHY_27260 or mhg:MHY_17160 or mhg:MHY_28160 or mfun:GXM21_07200 or rum:CK1_15360 | -
Manninotriose Galactohydrolase | Manninotriose + H2O ⇌ Galactose + Melibiose | cytosol | 3.2.1.22 | mhg:MHY_27260 or mhg:MHY_17160 or mhg:MHY_28160 or mfun:GXM21_07200 or rum:CK1_15360 | -
Melibiitol Galactohydrolase | Melibiitol + H2O ⇌ Galactose + Sorbitol | cytosol | 3.2.1.22 | mhg:MHY_27260 or mhg:MHY_17160 or mhg:MHY_28160 or mfun:GXM21_07200 or rum:CK1_15360 | -
Epimelibiose Galactohydrolase | Epimelibiose + H2O ⇌ D-Mannose + Galactose | cytosol | 3.2.1.22 | mhg:MHY_27260 or mhg:MHY_17160 or mhg:MHY_28160 or mfun:GXM21_07200 or rum:CK1_15360 | -
3-O-Alpha-D-Galactosyl-1D-Myo-Inositol Galactohydrolase | Galactinol + H2O ⇌ L-Inositol + Galactose | cytosol | 3.2.1.22 | mhg:MHY_27260 or mhg:MHY_17160 or mhg:MHY_28160 or mfun:GXM21_07200 or rum:CK1_15360 | -
ATP:D-galactose 1-phosphotransferase | ATP + Galactose ⇌ D-Galactose 1-phosphate + ADP + H+ | cytosol | 2.7.1.6 | mhg:MHY_13770 | -
UDPglucose:alpha-D-galactose-1-phosphate uridylyltransferase | UDP-glucose + D-Galactose 1-phosphate ⇌ UDP-galactose + Glucose-1-phosphate | cytosol | 2.7.7.12 | mfun:GXM21_01120 or mhg:MHY_28210 or cac:CA_C2844 | -
4-epimerase | UDP-glucose ⇌ UDP-galactose | cytosol | 5.1.3.2 | mhg:MHY_28220 or mtu:Rv0806c | -
Melibiose Galactohydrolase | Melibiose + H2O ⇌ alpha-D-Galactose + ALPHA-D-GLUCOSE | cytosol | 3.2.1.22 | mhg:MHY_27260 or mhg:MHY_17160 or mhg:MHY_28160 or mfun:GXM21_07200 or rum:CK1_15360 | -
R06070 | Melitose + H2O ⇌ Sucrose + alpha-D-Galactose | cytosol | 3.2.1.-, 3.2.1.22 | mhg:MHY_27260 or mhg:MHY_17160 or mhg:MHY_28160 or mfun:GXM21_07200 or rum:CK1_15360 | -
Sucrose Alpha-Glucohydrolase | H2O + Sucrose ⇌ D-Fructose + ALPHA-D-GLUCOSE | cytosol | 3.2.1.10, 3.2.1.20, 3.2.1.26 | mhg:MHY_03380 or mfun:GXM21_06020 or cbe:Cbei_0735 or mfun:GXM21_06000 | -
Stachyose Fructohydrolase | H2O + Stachyose ⇌ D-Fructose + Manninotriose | cytosol | 3.2.1.26 | mfun:GXM21_06020 or mfun:GXM21_06000 | -
Raffinose Fructohydrolase | H2O + Melitose ⇌ D-Fructose + Melibiose | cytosol | 3.2.1.26 | mfun:GXM21_06020 or mfun:GXM21_06000 | -
Lactose galactohydrolase | H2O + beta-Lactose ⇌ beta D-Galactose + ALPHA-D-GLUCOSE | cytosol | 3.2.1.108 | mhg:MHY_01570 or mhg:MHY_19880 or fgg:FSB75_17425 or fmg:HYN48_03960 | -
R03634 | Stachyose + H2O ⇌ Melitose + alpha-D-Galactose | cytosol | 3.2.1.22 | mhg:MHY_27260 or mhg:MHY_17160 or mhg:MHY_28160 or mfun:GXM21_07200 or rum:CK1_15360 | -